Caulobacter_crescentus_CB15_SEED_model (yw595/SEED): Macromolecule biosynthesis
Organism: Caulobacter vibrioides CB15
3 reactions and 106 genes.

- -> Protein biosynthesis in the cytosol. Protein biosynthesis, encoded by peg.2419 and peg.2420 and peg.2421 and peg.1918 and peg.3175 and peg.3176 and peg.459 and peg.698 and peg.1039 and peg.1040 and peg.1041 and peg.1042 and peg.1471 and peg.1334 and peg.1335 and peg.3249 and peg.463 and peg.63 and peg.3723 and peg.1910 and peg.3271 and peg.3487 and peg.2512 and peg.1892 and peg.1313 and peg.1369 and peg.1370 and peg.637 and peg.1857 and peg.1657 and peg.1658 and peg.1659 and peg.35 and peg.3201 and peg.1879 and peg.278 and peg.7 and peg.766 and peg.2494 and peg.658 and peg.3333 and peg.196 and peg.3295 and peg.3626 and peg.2442 and peg.1709 and peg.1263 and peg.1264 and peg.1266 and peg.495 and peg.496 and peg.1986 and peg.1240 and peg.1241 and peg.1242 and peg.1243 and peg.1244 and peg.1245 and peg.1246 and peg.1247 and peg.1248 and peg.1249 and peg.1250 and peg.1251 and peg.1252 and peg.1253 and peg.1254 and peg.1255 and peg.1256 and peg.1257 and peg.1258 and peg.1259 and peg.1260 and peg.317 and peg.318.
- -> DNA replication in the cytosol. DNA replication, encoded by (peg.159 and peg.1913 and peg.8 and peg.266 and peg.155 and peg.345 and peg.1513 and peg.1571 and peg.3023 and peg.3725 and peg.372 and peg.1991 and peg.1992 and peg.1460 and peg.1961 and peg.2434 and peg.1519 and peg.1557) or (peg.159 and peg.3185 and peg.8 and peg.266 and peg.155 and peg.345 and peg.1513 and peg.1571 and peg.3023 and peg.3725 and peg.372 and peg.1991 and peg.1992 and peg.1460 and peg.1961 and peg.2434 and peg.1519 and peg.1557) or (peg.159 and peg.1913 and peg.1054 and peg.266 and peg.155 and peg.345 and peg.1513 and peg.1571 and peg.3023 and peg.3725 and peg.372 and peg.1991 and peg.1992 and peg.1460 and peg.1961 and peg.2434 and peg.1519 and peg.1557) or (peg.159 and peg.3185 and peg.1054 and peg.266 and peg.155 and peg.345 and peg.1513 and peg.1571 and peg.3023 and peg.3725 and peg.372 and peg.1991 and peg.1992 and peg.1460 and peg.1961 and peg.2434 and peg.1519 and peg.1557) or (peg.159 and peg.1913 and peg.1699 and peg.266 and peg.155 and peg.345 and peg.1513 and peg.1571 and peg.3023 and peg.3725 and peg.372 and peg.1991 and peg.1992 and peg.1460 and peg.1961 and peg.2434 and peg.1519 and peg.1557) or (peg.159 and peg.3185 and peg.1699 and peg.266 and peg.155 and peg.345 and peg.1513 and peg.1571 and peg.3023 and peg.3725 and peg.372 and peg.1991 and peg.1992 and peg.1460 and peg.1961 and peg.2434 and peg.1519 and peg.1557).
- -> RNA transcription in the cytosol. RNA transcription, encoded by peg.3021 and peg.501 and peg.502 and peg.1551 and peg.44 and peg.407 and peg.765 and peg.1265 and peg.894 and peg.197.

Genes: peg.2419, peg.2420, peg.2421, peg.1918, peg.3175, peg.3176, peg.459, peg.698, peg.1039, peg.1040, peg.1041, peg.1042, peg.1471, peg.1334, peg.1335, peg.3249, peg.463, peg.63, peg.3723, peg.1910, peg.3271, peg.3487, peg.2512, peg.1892, peg.1313, peg.1369, peg.1370, peg.637, peg.1857, peg.1657, peg.1658, peg.1659, peg.35, peg.3201, peg.1879, peg.278, peg.7, peg.766, peg.2494, peg.658, peg.3333, peg.196, peg.3295, peg.3626, peg.2442, peg.1709, peg.1263, peg.1264, peg.1266, peg.495, peg.496, peg.1986, peg.1240, peg.1241, peg.1242, peg.1243, peg.1244, peg.1245, peg.1246, peg.1247, peg.1248, peg.1249, peg.1250, peg.1251, peg.1252, peg.1253, peg.1254, peg.1255, peg.1256, peg.1257, peg.1258, peg.1259, peg.1260, peg.317, peg.318, peg.159, peg.1913, peg.8, peg.266, peg.155, peg.345, peg.1513, peg.1571, peg.3023, peg.3725, peg.372, peg.1991, peg.1992, peg.1460, peg.1961, peg.2434, peg.1519, peg.1557, peg.3185, peg.1054, peg.1699, peg.3021, peg.501, peg.502, peg.1551, peg.44, peg.407, peg.765, peg.1265, peg.894, peg.197